5-methoxybenzimidazolyl adenosylcobamide biosynthesis from adenosylcobinamide-GDP in an organism or community that the file does not name
Subsystem of ecoli_k12-draft (kshitijtandon/fisabio-gapseq-workshop), a genome-scale metabolic model of an organism or community that the file does not name. It holds 6 reactions and 3 genes.

1. Nicotinate-nucleotide:dimethylbenzimidazole phospho-D-ribosyltransferase (rxn02897_c0), EC 2.4.2.21
   Nicotinate ribonucleotide + Dimethylbenzimidazole <-> H+ + Niacin + alpha-Ribazole 5'-phosphate  (cytosol)
   Genes: NP_416495.1

2. alpha-ribazole 5-phosphate phosphatase (rxn03150_c0), EC 3.1.3.73
   H2O + alpha-Ribazole 5'-phosphate -> Phosphate + alpha-Ribazole  (cytosol)
   Genes: NP_415171.1

3. Adenosylcobalamin 5'-phosphate synthase (rxn03538_c0), EC 2.7.8.26
   alpha-Ribazole + Adenosylcobinamide-GDP <-> H+ + GMP + Calomide  (cytosol)
   Genes: NP_416496.1

4. Nicotinate-nucleotide 5-hydroxybenzimidazole phosphoribosyltransferase (rxn10582_c0), EC 2.4.2.21
   Nicotinate ribonucleotide + 5-hydroxybenzimidazole -> H+ + Niacin + N1-(5-Phospho-alpha-D-ribosyl)-5-hydroxybenzimidazole  (cytosol)
   Genes: NP_416495.1

5. adenosylcobinamide-GDP ribazoletransferase (rxn46006_c0), EC 2.7.8.26
   Adenosylcobinamide-GDP + N1-(5-Phospho-alpha-D-ribosyl)-5-hydroxybenzimidazole -> H+ + GMP + Coalpha-[alpha-(5-hydroxybenzimidazolyl)]-Cobeta-adenosylcobamide 5'-phosphate  (cytosol)
   Genes: NP_416496.1

6. adenosylcobalamin/?-ribazole phosphatase (rxn48494_c0), EC 3.1.3.73
   H2O + Coalpha-[alpha-(5-hydroxybenzimidazolyl)]-Cobeta-adenosylcobamide 5'-phosphate -> Phosphate + Coalpha-[alpha-(5-hydroxybenzimidazolyl)]-Cobeta-adenosylcobamide  (cytosol)
   Genes: NP_415171.1

Genes: NP_416495.1, NP_415171.1, NP_416496.1